Path2Models BMID000000142309: Propanoate metabolism
Organism: Helicobacter cinaedi ATCC BAA-847
9 reactions and 14 genes.
The model assigns no subsystems; reactions are grouped by the KEGG pathway of their KEGG reaction, so a group may be only a fragment of its pathway. Arrows are two-way because the pipeline did not curate directions.

reaction | equation | compartment | EC | gene rule | PMID
MNXR358_i: Acetyl-CoA:carbon-dioxide ligase (ADP-forming) | H(+) + malonyl-CoA(5-) + ADP + phosphate <=> acetyl-CoA(4-) + ATP + bicarbonate | intracellular | 6.4.1.2 | HCBAA847_0455 or HCBAA847_1762 or HCBAA847_1763 or HCBAA847_2259 | -
MNXR3440_i: 2-Hydroxybutane-1,2,3-tricarboxylate hydro-lyase | (2R,3S)-2-methylcitrate <=> (Z)-but-2-ene-1,2,3-tricarboxylate + H2O | intracellular | 4.2.1.79 | HCBAA847_1784 | -
MNXR3548_i: (2S,3R)-3-Hydroxybutane-1,2,3-tricarboxylate hydro-lyase | (2S,3R)-3-hydroxybutane-1,2,3-tricarboxylate <=> (Z)-but-2-ene-1,2,3-tricarboxylate + H2O | intracellular | 4.2.1.99 | HCBAA847_1087 | -
MNXR5887_i: ATP:propanoate adenylyltransferase | H(+) + ATP + propionate <=> diphosphate(3-) + propanoyl-AMP(1-) | intracellular | 2.8.3.1, 6.2.1.1, 6.2.1.17 | HCBAA847_1787 | -
MNXR5630_i: Propionyladenylate:CoA propionyltransferase | H(+) + AMP + propionyl-CoA(4-) <=> CoA + propanoyl-AMP(1-) | intracellular | 6.2.1.1, 6.2.1.17 | HCBAA847_1787 | -
MNXR4375_i: ATP:propanoate phosphotransferase | ATP + propionate <=> propanoyl phosphate + ADP | intracellular | 2.7.2.1, 2.7.2.15 | HCBAA847_2183 | -
MNXR4501_i: propanoyl-CoA:phosphate propanoyltransferase | CoA + propanoyl phosphate <=> propionyl-CoA(4-) + phosphate | intracellular | 2.3.1.8, 2.3.1.n10 | HCBAA847_2184 | -
MNXR6978_i: 2-oxobutanoate:ferredoxin 2-oxidoreductase (CoA-propanoylating) | 2 H(+) + CO(2) + 2 reduced ferredoxin + propionyl-CoA(4-) <=> CoA + 2-oxobutanoate + 2 oxidized ferredoxin | intracellular | 1.2.7.1, 1.2.7.2 | HCBAA847_0403 or HCBAA847_0404 or HCBAA847_0405 or HCBAA847_0406 | -
MNXR3442_i: (2S,3R)-3-hydroxybutane-1,2,3-tricarboxylate pyruvate-lyase (succinate-forming) | pyruvate + succinate(2-) <=> (2S,3R)-3-hydroxybutane-1,2,3-tricarboxylate | intracellular | 4.1.3.30 | HCBAA847_1786 | -

Genes: HCBAA847_0455, HCBAA847_1762, HCBAA847_1763, HCBAA847_2259, HCBAA847_2184, HCBAA847_1784, HCBAA847_1087, HCBAA847_1787, HCBAA847_2183, HCBAA847_1786, HCBAA847_0403, HCBAA847_0404, HCBAA847_0405, HCBAA847_0406